One subsystem of AGORA2 Campylobacter jejuni subsp jejuni 86605, a genome-scale metabolic model of Campylobacter jejuni subsp jejuni 86605, version 2.01: 11 reactions and 11 genes.

- D-ribulose 5-phosphate(2-) => 3,4-dihydroxy-2-butanone 4-phosphate + Formate + H+ in the cytosol. 3,4-Dihydroxy-2-butanone-4-phosphate synthase (EC 4.1.99.12), encoded by 889219.3.1036_6.peg.
- 4-(1-D-Ribitylamino)-5-aminouracil + 3,4-dihydroxy-2-butanone 4-phosphate => 6,7-Dimethyl-8-(1-D-ribityl)lumazine + 2 H2O + phosphate in the cytosol. riboflavin synthase (EC 2.5.1.9), encoded by 889219.3.1463_8.peg.
- 2 6,7-Dimethyl-8-(1-D-ribityl)lumazine => 4-(1-D-Ribitylamino)-5-aminouracil + Riboflavin in the cytosol. riboflavin synthase (EC 2.5.1.9), encoded by 889219.3.831_10.peg.
- ATP + Riboflavin => ADP + FMN + H+ in the cytosol. Riboflavin Kinase (EC 2.7.1.26), encoded by 889219.3.930_17_19.peg.
- ATP + FMN + H+ => FAD + Diphosphate in the cytosol. FMN Adenylyltransferase (EC 2.7.7.2), encoded by 889219.3.930_17_19.peg.
- 2,5-Diamino-6-(ribosylamino)-4-(3H)-pyrimidinone 5-phosphate + H2O + H+ => 5-Amino-6-(5-phosphoribosylamino)uracil + Ammonium in the cytosol. diaminohydroxyphosphoribosylaminopryrimidine deaminase (25drapp) (EC 3.5.4.26), encoded by 889219.3."1180_2_5.peg or 889219.3.324_4".peg.
- 5-Amino-6-(5-phosphoribosylamino)uracil + H+ + NADPH => 5-Amino-6-(5-phosphoribitylamino)uracil + NADP+ in the cytosol. 5-amino-6-(5-phosphoribosylamino)uracil reductase (EC 1.1.1.193), encoded by 889219.3.1180_2_5.peg.
- 5-Amino-6-(5-phosphoribitylamino)uracil + H2O => 4-(1-D-Ribitylamino)-5-aminouracil + phosphate in the cytosol. pyrimidine phosphatase (EC 3.1.3.-), no gene assigned.
- GTP + 3 H2O => 2,5-Diamino-6-hydroxy-4-(5-phosphoribosylamino)-pyrimidine + Formate + 2 H+ + Diphosphate in the cytosol. GTP cyclohydrolase II (EC 3.5.4.25), encoded by 889219.3."1036_6.peg or 889219.3.1623".peg.
- 2,5-Diamino-6-hydroxy-4-(5-phosphoribosylamino)-pyrimidine + H2O + H+ => 5-Amino-6-(5-phosphoribosylamino)uracil + Ammonium in the cytosol. diaminohydroxyphosphoribosylaminopyrimidine deaminase (EC 3.5.4.26), encoded by CJE13_RS02655 and CJE13_RS02655.
- ATP + GTP => AMP + Guanosine 3-diphosphate 5-triphosphate + H+ in the cytosol. GTP diphosphokinase (EC 2.7.6.5), encoded by CJE13_RS06385.

Genes: 889219.3.1180_2_5.peg, 889219.3.1036_6.peg, CJE13_RS02655, 889219.3."1180_2_5.peg, 889219.3.324_4".peg, 889219.3.930_17_19.peg, 889219.3."1036_6.peg, 889219.3.1623".peg, CJE13_RS06385, 889219.3.1463_8.peg, 889219.3.831_10.peg

Subsystem: Vitamin B2 metabolism